KBase model GCF_000010625.1: Reactions with no subsystem (part 2 of 2)
Organism: Microcystis aeruginosa NIES-843
204 reactions and 207 genes.

reaction | equation | compartment | EC | gene rule | PMID
rxn05371_c0: 8-methyl-decanoyl-ACP:malonyl-[acyl-carrier-protein] C-acyltransferase (decarboxylating) | Malonyl-acyl-carrierprotein- + 8-methyl-decanoyl-ACP => CO2 + ACP + 10-methyl-3-oxo-dodecanoyl-ACP | cytosol | 2.3.1.0 | MAE_RS06580 and MAE_RS08525 and MAE_RS19425 | -
rxn05372_c0: 10-methyl-3-oxo-dodecanoyl-ACP:NADP+ oxidoreductase | NADPH + H+ + 10-methyl-3-oxo-dodecanoyl-ACP <=> NADP + 10-methyl-3-hydroxy-dodecanoyl-ACP | cytosol | 1.1.1.0 | MAE_RS24615 and MAE_RS24630 and MAE_RS14605 | -
rxn05373_c0: 10-methyl-3-hydroxy-dodecanoyl-ACP hydro-lyase | 10-methyl-3-hydroxy-dodecanoyl-ACP => H2O + 10-methyl-trans-dodec-2-enoyl-ACP | cytosol | 4.2.1.0 | - | -
rxn05436_c0: 10-methyl-trans-dodec-2-enoyl-ACP:NAD+ oxidoreductase (A-specific) | NADH + H+ + 10-methyl-trans-dodec-2-enoyl-ACP => NAD + 10-methyl-dodecanoyl-ACP | cytosol | 1.3.1.0 | MAE_RS00825 | -
rxn05375_c0: 10-methyl-dodecanoyl-ACP:malonyl-[acyl-carrier-protein] C-acyltransferase (decarboxylating) | Malonyl-acyl-carrierprotein- + 10-methyl-dodecanoyl-ACP => CO2 + ACP + 12-methyl-3-oxo-tetra-decanoyl-ACP | cytosol | 2.3.1.0 | MAE_RS06580 and MAE_RS08525 and MAE_RS19425 | -
rxn05376_c0: 12-methyl-3-oxo-tetra-decanoyl-ACP:NADP+ oxidoreductase | NADPH + H+ + 12-methyl-3-oxo-tetra-decanoyl-ACP <=> NADP + 12-methyl-3-hydroxy-tetra-decanoyl-ACP | cytosol | 1.1.1.0 | MAE_RS24615 and MAE_RS24630 and MAE_RS14605 | -
rxn05377_c0: 12-methyl-3-hydroxy-tetra-decanoyl-ACP hydro-lyase | 12-methyl-3-hydroxy-tetra-decanoyl-ACP => H2O + 12-methyl-trans-tetra-dec-2-enoyl-ACP | cytosol | 4.2.1.0 | - | -
rxn05437_c0: 12-methyl-trans-tetra-dec-2-enoyl-ACP:NAD+ oxidoreductase (A-specific) | NADH + H+ + 12-methyl-trans-tetra-dec-2-enoyl-ACP => NAD + 12-methyl-tetra-decanoyl-ACP | cytosol | 1.3.1.0 | MAE_RS00825 | -
rxn05379_c0: 12-methyl-tetra-decanoyl-ACP:malonyl-[acyl-carrier-protein] C-acyltransferase (decarboxylating) | Malonyl-acyl-carrierprotein- + 12-methyl-tetra-decanoyl-ACP => CO2 + ACP + 14-methyl-3-oxo-hexa-decanoyl-ACP | cytosol | 2.3.1.0 | MAE_RS06580 and MAE_RS08525 and MAE_RS19425 | -
rxn05380_c0: 14-methyl-3-oxo-hexa-decanoyl-ACP:NADP+ oxidoreductase | NADPH + H+ + 14-methyl-3-oxo-hexa-decanoyl-ACP <=> NADP + 14-methyl-3-hydroxy-hexa-decanoyl-ACP | cytosol | 1.1.1.0 | MAE_RS24615 and MAE_RS24630 and MAE_RS14605 | -
rxn05381_c0: 14-methyl-3-hydroxy-hexa-decanoyl-ACP hydro-lyase | 14-methyl-3-hydroxy-hexa-decanoyl-ACP => H2O + 14-methyl-trans-hexa-dec-2-enoyl-ACP | cytosol | 4.2.1.0 | - | -
rxn05438_c0: 14-methyl-trans-hexa-dec-2-enoyl-ACP:NAD+ oxidoreductase (A-specific) | NADH + H+ + 14-methyl-trans-hexa-dec-2-enoyl-ACP => NAD + 14-methyl-hexa-decanoyl-ACP | cytosol | 1.3.1.0 | MAE_RS00825 | -
rxn10311_c0: anteisoheptadecanoyl-lipoteichoic acid synthesis (n=24), linked, N-acetylglucosamine substituted | 24 UDP-N-acetylglucosamine + Anteisoheptadecanoyllipoteichoic acid (n=24), linked, unsubstituted <=> 24 UDP + Anteisoheptadecanoyllipoteichoic acid (n=24), linked, N-acetyl-D-glucosamine | cytosol | 2.7.8.- | MAE_RS23125 and MAE_RS16765 | -
rxn00973_c0: citrate hydroxymutase | Citrate <=> Isocitrate | cytosol | 4.2.1.3 | MAE_RS26735 | -
rxn05063_c0: carbamate hydro-lyase | H2O + Cyanate => Carbamate | cytosol | 4.2.1.104 | MAE_RS04540 | -
rxn13783_c0: DNA replication | => DNA replication | cytosol | - | MAE_RS04880 and MAE_RS18895 and MAE_RS19945 and MAE_RS16705 and MAE_RS23015 and MAE_RS20955 and MAE_RS02860 and MAE_RS24670 and MAE_RS23435 and MAE_RS02050 and MAE_RS05880 and MAE_RS09975 and MAE_RS16930 and MAE_RS21675 and MAE_RS22345 and MAE_RS19430 and MAE_RS26130 and MAE_RS16405 and MAE_RS16885 and MAE_RS16230 | -
rxn12008_c0: rxn12008 | Isopentenyldiphosphate + all-trans-Heptaprenyl diphosphate => PPi + H+ + Farnesylfarnesylgeraniol | cytosol | 2.5.1.- | MAE_RS00005 | -
rxn05028_c0: (E)-octaprenyl-diphosphate:isopentenyl-diphosphate octaprenyltranstransferase | Isopentenyldiphosphate + Farnesylfarnesylgeraniol => PPi + H+ + Solanesyl diphosphate | cytosol | 2.5.1.-, 2.5.1.84, 2.5.1.85 | MAE_RS00005 | -
rxn12637_c0: aminopeptidase | H2O + gly-asp-L <=> Glycine + L-Aspartate | cytosol | 3.4.13.18 | (MAE_RS08000 and MAE_RS03040) or MAE_RS27100 or MAE_RS07410 or MAE_RS07410 | -
rxn12846_c0: Gly-Phe aminopeptidase | H2O + Gly-Phe <=> Glycine + L-Phenylalanine | cytosol | 3.4.11.2 | (MAE_RS08000 and MAE_RS03040) or MAE_RS27100 or MAE_RS07410 or MAE_RS07410 | -
rxn12641_c0: aminopeptidase | H2O + L-alanylglycine <=> Glycine + L-Alanine | cytosol | 3.4.13.18 | (MAE_RS08000 and MAE_RS03040) or MAE_RS27100 or MAE_RS07410 or MAE_RS07410 | -
rxn12847_c0: Gly-Try aminopeptidase | H2O + Gly-Tyr <=> Glycine + L-Tyrosine | cytosol | 3.4.11.2 | (MAE_RS08000 and MAE_RS03040) or MAE_RS27100 or MAE_RS07410 or MAE_RS07410 | -
rxn12646_c0: aminopeptidase | H2O + Gly-Gln <=> Glycine + L-Glutamine | cytosol | 3.4.13.18 | (MAE_RS08000 and MAE_RS03040) or MAE_RS27100 or MAE_RS07410 or MAE_RS07410 | -
rxn12844_c0: Gly-Cys aminopeptidase | H2O + Gly-Cys <=> Glycine + L-Cysteine | cytosol | 3.4.11.2 | (MAE_RS08000 and MAE_RS03040) or MAE_RS27100 or MAE_RS07410 or MAE_RS07410 | -
rxn12634_c0: methionyl aminopeptidase | H2O + gly-glu-L <=> L-Glutamate + Glycine | cytosol | - | (MAE_RS08000 and MAE_RS03040) or MAE_RS27100 or MAE_RS07410 or MAE_RS07410 | -
rxn01210_c0: 10-Formyltetrahydrofolate:L-glutamate ligase (ADP-forming) | ATP + L-Glutamate + 10-Formyltetrahydrofolate => ADP + Phosphate + H+ + 10-Formyl-THF-L-glutamate | cytosol | 6.3.2.12, 6.3.2.17 | MAE_RS07030 | -
rxn12640_c0: methionyl aminopeptidase | H2O + ala-L-glu-L <=> L-Glutamate + L-Alanine | cytosol | - | (MAE_RS08000 and MAE_RS03040) or MAE_RS27100 or MAE_RS07410 or MAE_RS07410 | -
rxn02339_c0: 4-Hydroxy-L-glutamate:2-oxoglutarate aminotransferase | 2-Oxoglutarate + 4-Hydroxy-L-glutamate <=> L-Glutamate + 4-Hydroxy-2-oxoglutarate | cytosol | 2.6.1.23 | MAE_RS13280 and MAE_RS15310 | -
rxn02792_c0: gamma-glutamyltranspeptidase family protein | L-Glutamate + H+ + L-3-Cyanoalanine => H2O + CO2 + gamma-Glutamyl-3-aminopropiononitrile | cytosol | 2.3.2.2 | MAE_RS06470 | -
rxn12644_c0: methionyl aminopeptidase | H2O + ala-L-Thr-L <=> L-Alanine + L-Threonine | cytosol | - | (MAE_RS08000 and MAE_RS03040) or MAE_RS27100 or MAE_RS07410 or MAE_RS07410 | -
rxn12639_c0: aminopeptidase | H2O + Ala-Gln <=> L-Alanine + L-Glutamine | cytosol | 3.4.13.18 | (MAE_RS08000 and MAE_RS03040) or MAE_RS27100 or MAE_RS07410 or MAE_RS07410 | -
rxn12633_c0: aminopeptidase | H2O + ala-L-asp-L <=> L-Alanine + L-Aspartate | cytosol | 3.4.13.18 | (MAE_RS08000 and MAE_RS03040) or MAE_RS27100 or MAE_RS07410 or MAE_RS07410 | -
rxn12642_c0: aminopeptidase | H2O + Ala-His <=> L-Alanine + L-Histidine | cytosol | 3.4.13.18 | (MAE_RS08000 and MAE_RS03040) or MAE_RS27100 or MAE_RS07410 or MAE_RS07410 | -
rxn12636_c0: methionyl aminopeptidase | H2O + H+ + met-L-ala-L <=> L-Alanine + L-Methionine | cytosol | - | (MAE_RS08000 and MAE_RS03040) or MAE_RS27100 or MAE_RS07410 or MAE_RS07410 | -
rxn12635_c0: aminopeptidase | H2O + Gly-Met <=> Glycine + L-Methionine | cytosol | 3.4.13.18 | (MAE_RS08000 and MAE_RS03040) or MAE_RS27100 or MAE_RS07410 or MAE_RS07410 | -
rxn12845_c0: Gly-Leu aminopeptidase | H2O + Gly-Leu <=> Glycine + L-Leucine | cytosol | 3.4.11.2 | (MAE_RS08000 and MAE_RS03040) or MAE_RS27100 or MAE_RS07410 or MAE_RS07410 | -
rxn12645_c0: methionyl aminopeptidase | H2O + gly-asn-L <=> Glycine + L-Asparagine | cytosol | - | (MAE_RS08000 and MAE_RS03040) or MAE_RS27100 or MAE_RS07410 or MAE_RS07410 | -
rxn10060_c0: NAD kinase (dTTP) | NAD + TTP <=> NADP + H+ + dTDP | cytosol | 2.7.1.23 | MAE_RS02980 and MAE_RS18845 | -
rxn10307_c0: palmitoyl-lipoteichoic acid synthesis (n=24), linked, N-acetylglucosamine substituted | 24 UDP-N-acetylglucosamine + Palmitoyllipoteichoic acid (n=24), linked, unsubstituted <=> 24 UDP + Palmitoyllipoteichoic acid (n=24), linked, N-acetyl-D-glucosamine | cytosol | 2.7.8.- | MAE_RS23125 and MAE_RS16765 | -
rxn12638_c0: methionyl aminopeptidase | H2O + gly-pro-L => Glycine + L-Proline | cytosol | - | (MAE_RS08000 and MAE_RS03040) or MAE_RS27100 or MAE_RS07410 or MAE_RS07410 | -
rxn02268_c0: (S)-2-methylbutanoyl-CoA:oxygen 2,3-oxidoreductase | O2 + 2 2-Methylbutyryl-CoA => 2 H2O + 2 Tiglyl-CoA | cytosol | 1.3.99.2 | MAE_RS10015 and MAE_RS23195 | -
rxn05248_c0: FACOAL150(anteiso) | ATP + CoA + fa4 => PPi + AMP + fa4coa | cytosol | 6.2.1.3 | MAE_RS16675 and MAE_RS25695 and MAE_RS00045 | -
rxn10314_c0: anteisopentadecanoyl-lipoteichoic acid synthesis (n=24), linked, N-acetylglucosamine substituted | 24 UDP-N-acetylglucosamine + Anteisopentadecanoyllipoteichoic acid (n=24), linked, unsubstituted <=> 24 UDP + Anteisopentadecanoyllipoteichoic acid (n=24), linked, N-acetyl-D-glucosamine | cytosol | 2.7.8.- | MAE_RS23125 and MAE_RS16765 | -
rxn05229_c0: NCAIR synthetase and NCAIR mutase | ATP + H2CO3 + AIR => ADP + Phosphate + H+ + 5'-Phosphoribosyl-4-carboxy-5-aminoimidazole | cytosol | - | MAE_RS00035 and MAE_RS00975 | -
rxn10067_c0: FMN-dependent monooxygenase (hexanesulfonate) | O2 + FMNH2 + hexanesulfonate => H2O + FMN + H+ + Sulfite + hexanal | cytosol | - | MAE_RS12965 | -
rxn05902_c0: sulphite reductase | 3 H2O + H2S + 3 Oxidizedferredoxin <=> 6 H+ + Sulfite + 3 Reducedferredoxin | cytosol | 1.8.7.1 | MAE_RS07580 | -
rxn05938_c0: pyruvate ferredoxin oxidoreductase | CO2 + Acetyl-CoA + H+ + Reducedferredoxin <=> CoA + Pyruvate + Oxidizedferredoxin | cytosol | 1.2.7.1 | MAE_RS16480 | -
rxn02185_c0: 2-Acetolactate pyruvate-lyase (carboxylating) | TPP + ALCTT <=> Pyruvate + 2-Hydroxyethyl-ThPP | cytosol | 2.2.1.6 | MAE_RS20900 and MAE_RS22015 | -
rxn03194_c0: (S)-2-Aceto-2-hydroxybutanoate pyruvate-lyase (carboxylating) | 2-Oxobutyrate + 2-Hydroxyethyl-ThPP <=> TPP + 2-Aceto-2-hydroxybutanoate | cytosol | 2.2.1.6 | MAE_RS20900 and MAE_RS22015 | -
rxn05450_c0: 14-methyl-trans-pentadec-2-enoyl-ACP:NAD+ oxidoreductase (A-specific) | NADH + H+ + 14-methyl-trans-pentadec-2-enoyl-ACP => NAD + 14-methyl-pentadecanoyl-ACP | cytosol | 1.3.1.0 | MAE_RS00825 | -
rxn09997_c0: 4-amino-5-hydroxymethyl-2-methylpyrimidine synthetase | H2O + AIR <=> 0.5 O2 + Phosphate + H+ + Glycolaldehyde + Toxopyrimidine | cytosol | - | MAE_RS18835 | -
rxn06673_c0: Acetyl-CoA:carbon-dioxide ligase (ADP-forming) | Acetyl-CoA + Carboxybiotin-carboxyl-carrier protein => Malonyl-CoA + Holo-[carboxylase] | cytosol | 6.4.1.2 | MAE_RS03600 and MAE_RS25060 | -
rxn05448_c0: 10-methyl-trans-undec-2-enoyl-ACP:NAD+ oxidoreductase (A-specific) | NADH + H+ + 10-methyl-trans-undec-2-enoyl-ACP => NAD + 10-methyl-undecanoyl-ACP | cytosol | 1.3.1.0 | MAE_RS00825 | -
rxn05425_c0: 10-methyl-undecanoyl-ACP:malonyl-[acyl-carrier-protein] C-acyltransferase (decarboxylating) | Malonyl-acyl-carrierprotein- + 10-methyl-undecanoyl-ACP => CO2 + ACP + 12-methyl-3-oxo-tridecanoyl-ACP | cytosol | 2.3.1.0 | MAE_RS06580 and MAE_RS08525 and MAE_RS19425 | -
rxn05426_c0: 12-methyl-3-oxo-tridecanoyl-ACP:NADP+ oxidoreductase | NADPH + H+ + 12-methyl-3-oxo-tridecanoyl-ACP <=> NADP + 12-methyl-3-hydroxy-tridecanoyl-ACP | cytosol | 1.1.1.0 | MAE_RS24615 and MAE_RS24630 and MAE_RS14605 | -
rxn05446_c0: 6-methyl-trans-hept-2-enoyl-ACP:NAD+ oxidoreductase (A-specific) | NADH + H+ + 6-methyl-trans-hept-2-enoyl-ACP => NAD + 6-methyl-heptanoyl-ACP | cytosol | 1.3.1.0 | MAE_RS00825 | -
rxn05417_c0: 6-methyl-heptanoyl-ACP:malonyl-[acyl-carrier-protein] C-acyltransferase (decarboxylating) | Malonyl-acyl-carrierprotein- + 6-methyl-heptanoyl-ACP => CO2 + ACP + 8-methyl-3-oxo-nonanoyl-ACP | cytosol | 2.3.1.0 | MAE_RS06580 and MAE_RS08525 and MAE_RS19425 | -
rxn05418_c0: 8-methyl-3-oxo-nonanoyl-ACP:NADP+ oxidoreductase | NADPH + H+ + 8-methyl-3-oxo-nonanoyl-ACP <=> NADP + 8-methyl-3-hydroxy-nonanoyl-ACP | cytosol | 1.1.1.0 | MAE_RS24615 and MAE_RS24630 and MAE_RS14605 | -
rxn09562_c0: guanylate kinase (GMP:dATP) | H+ + dATP + GMP <=> GDP + dADP | cytosol | - | MAE_RS05230 | -
rxn13784_c0: RNA transcription | => RNA transcription | cytosol | - | MAE_RS23665 and MAE_RS13675 and MAE_RS06315 and MAE_RS11970 and MAE_RS26540 and MAE_RS22840 and MAE_RS23680 and MAE_RS01845 | -
rxn00058_c0: Ferrocytochrome-c:oxygen oxidoreductase | O2 + 4 H+ + 4 Cytochrome c2+ <=> 2 H2O + 4 Cytochrome c3+ | cytosol | 1.7.2.1, 1.9.3.1 | MAE_RS09995 or MAE_RS10000 or MAE_RS10005 | -
rxn05735_c0: aldehyde dehydrogenase (aminoacetaldehyde, NAD) | H2O + NAD + Aminoacetaldehyde => NADH + Glycine + 2 H+ | cytosol | - | MAE_RS00900 | -
rxn12643_c0: aminopeptidase | H2O + Ala-Leu => L-Alanine + L-Leucine | cytosol | 3.4.13.18 | (MAE_RS08000 and MAE_RS03040) or MAE_RS27100 or MAE_RS07410 or MAE_RS07410 | -
rxn05251_c0: FACOAL170(anteiso) | ATP + CoA + fa12 => PPi + AMP + fa12coa | cytosol | 6.2.1.3 | MAE_RS16675 and MAE_RS25695 and MAE_RS00045 | -
rxn12224_c0: 2-octaprenyl-6-methoxyphenol hydroxylase | O2 + 2-Octaprenyl-6-methoxyphenol => H2O + 2-Octaprenyl-6-methoxy-1,4-benzoquinone | cytosol | - | MAE_RS10745 | -
rxn13782_c0: Protein biosynthesis | => Protein biosynthesis | cytosol | - | MAE_RS11140 and MAE_RS19470 and MAE_RS13685 and MAE_RS05285 and MAE_RS13610 and MAE_RS25025 and MAE_RS24985 and MAE_RS21235 and MAE_RS11135 and MAE_RS11905 and MAE_RS23000 and MAE_RS13860 and MAE_RS25015 and MAE_RS19775 and MAE_RS11160 and MAE_RS03255 and MAE_RS24990 and MAE_RS22835 and MAE_RS00540 and MAE_RS20865 and MAE_RS13815 and MAE_RS15360 and MAE_RS18595 and MAE_RS03580 and MAE_RS12370 and MAE_RS02965 and MAE_RS22820 and MAE_RS25000 and MAE_RS25090 and MAE_RS02795 and MAE_RS15840 and MAE_RS18820 and MAE_RS24945 and MAE_RS18540 and MAE_RS18550 and MAE_RS00785 and MAE_RS02030 and MAE_RS04015 and MAE_RS03575 and MAE_RS11195 and MAE_RS18815 and MAE_RS24950 and MAE_RS05780 and MAE_RS24965 and MAE_RS22850 and MAE_RS25030 and MAE_RS18565 and MAE_RS23210 and MAE_RS24975 and MAE_RS14040 and MAE_RS22920 and MAE_RS18570 and MAE_RS20250 and MAE_RS25010 and MAE_RS19005 and MAE_RS01795 and MAE_RS19010 and MAE_RS24960 and MAE_RS27335 and MAE_RS21295 and MAE_RS22815 and MAE_RS24955 and MAE_RS04980 and MAE_RS24970 and MAE_RS12315 and MAE_RS11185 and MAE_RS22845 and MAE_RS10610 and MAE_RS13915 and MAE_RS24995 and MAE_RS25005 and MAE_RS24980 and MAE_RS16125 and MAE_RS23670 and MAE_RS22825 and MAE_RS04920 and MAE_RS25020 and MAE_RS15865 | -
rxn08470_c0: FMNH2-dependent monooxygenase (butanesulfonate) | O2 + FMNH2 + butanesulfonate => H2O + FMN + H+ + Sulfite + Butanal | cytosol | 1.14.14.5 | MAE_RS12965 | -
rxn00547_c0: ATP:D-fructose 6-phosphotransferase | ATP + D-Fructose <=> ADP + H+ + D-fructose-6-phosphate | cytosol | 2.7.1.1, 2.7.1.4 | MAE_RS03935 | -
rxn00559_c0: D-mannose-6-phosphate aldose-ketose-isomerase | D-mannose-6-phosphate <=> D-fructose-6-phosphate | cytosol | 5.3.1.8 | (MAE_RS21290 and MAE_RS15980) or MAE_RS27650 | -
rxn00558_c0: D-glucose-6-phosphate aldose-ketose-isomerase | D-glucose-6-phosphate <=> D-fructose-6-phosphate | cytosol | 5.3.1.9 | MAE_RS07315 | -
rxn02187_c0: 2-Acetolactate methylmutase | ALCTT <=> 2-Oxo-3-hydroxyisovalerate | cytosol | 5.4.99.3 | MAE_RS04265 | -
rxn05460_c0: 3-Oxooctodecanoyl-ACP:malonyl-[acyl-carrier-protein] C-acyltransferase (decarboxylating) | hexadecanoyl-acp + Malonyl-acyl-carrierprotein- => CO2 + ACP + 3-Oxooctodecanoyl-ACP | cytosol | 2.3.1.0 | MAE_RS06580 and MAE_RS08525 and MAE_RS19425 | -
rxn05461_c0: 3-Hydroxyoctodecanoyl-ACP:NADP+ oxidoreductase | NADPH + H+ + 3-Oxooctodecanoyl-ACP <=> NADP + 3-Hydroxyoctodecanoyl-ACP | cytosol | 1.1.1.0 | MAE_RS24615 and MAE_RS24630 and MAE_RS14605 | -
rxn10313_c0: isopentadecanoyl-lipoteichoic acid synthesis (n=24), linked, N-acetylglucosamine substituted | 24 UDP-N-acetylglucosamine + Isopentadecanoyllipoteichoic acid (n=24), linked, unsubstituted <=> 24 UDP + Isopentadecanoyllipoteichoic acid (n=24), linked, N-acetyl-D-glucosamine | cytosol | 2.7.8.- | MAE_RS23125 and MAE_RS16765 | -
rxn04132_c0: rxn04132 | H2O + 5-Hydroxyisourate => CO2 + H+ + (R)-Allantoin | cytosol | - | - | -
rxn10310_c0: isoheptadecanoyl-lipoteichoic acid synthesis (n=24), linked, N-acetylglucosamine substituted | 24 UDP-N-acetylglucosamine + Isoheptadecanoyllipoteichoic acid (n=24), linked, unsubstituted <=> 24 UDP + Isoheptadecanoyllipoteichoic acid (n=24), linked, N-acetyl-D-glucosamine | cytosol | 2.7.8.- | MAE_RS23125 and MAE_RS16765 | -
rxn05247_c0: FACOAL140(ISO) | ATP + CoA + fa1 => PPi + AMP + fa1coa | cytosol | 6.2.1.3 | MAE_RS16675 and MAE_RS25695 and MAE_RS00045 | -
rxn05445_c0: 4-methyl-trans-pent-2-enoyl-ACP:NAD+ oxidoreductase (A-specific) | NADH + H+ + 4-methyl-trans-pent-2-enoyl-ACP => NAD + 4-methyl-pentanoyl-ACP | cytosol | 1.3.1.0 | MAE_RS00825 | -
rxn05413_c0: 4-methyl-pentanoyl-ACP:malonyl-[acyl-carrier-protein] C-acyltransferase (decarboxylating) | Malonyl-acyl-carrierprotein- + 4-methyl-pentanoyl-ACP => CO2 + ACP + 6-methyl-3-oxo-heptanoyl-ACP | cytosol | 2.3.1.0 | MAE_RS06580 and MAE_RS08525 and MAE_RS19425 | -
rxn05414_c0: 6-methyl-3-oxo-heptanoyl-ACP:NADP+ oxidoreductase | NADPH + H+ + 6-methyl-3-oxo-heptanoyl-ACP <=> NADP + 6-methyl-3-hydroxy-heptanoyl-ACP | cytosol | 1.1.1.0 | MAE_RS24615 and MAE_RS24630 and MAE_RS14605 | -
rxn05449_c0: 12-methyl-trans-tridec-2-enoyl-ACP:NAD+ oxidoreductase (A-specific) | NADH + H+ + 12-methyl-trans-tridec-2-enoyl-ACP => NAD + 12-methyl-tridecanoyl-ACP | cytosol | 1.3.1.0 | MAE_RS00825 | -
rxn05429_c0: 12-methyl-tridecanoyl-ACP:malonyl-[acyl-carrier-protein] C-acyltransferase (decarboxylating) | Malonyl-acyl-carrierprotein- + 12-methyl-tridecanoyl-ACP => CO2 + ACP + 14-methyl-3-oxo-pentadecanoyl-ACP | cytosol | 2.3.1.0 | MAE_RS06580 and MAE_RS08525 and MAE_RS19425 | -
rxn05430_c0: 14-methyl-3-oxo-pentadecanoyl-ACP:NADP+ oxidoreductase | NADPH + H+ + 14-methyl-3-oxo-pentadecanoyl-ACP <=> NADP + 14-methyl-3-hydroxy-pentadecanoyl-ACP | cytosol | 1.1.1.0 | MAE_RS24615 and MAE_RS24630 and MAE_RS14605 | -
rxn00743_c0: Glycerone phosphate phosphohydrolase (alkaline optimum) | H2O + Glycerone-phosphate => Phosphate + Glycerone | cytosol | 3.1.3.1, 3.1.3.2 | MAE_RS18075 and MAE_RS25515 and MAE_RS27790 and MAE_RS02220 and MAE_RS10230 and MAE_RS27785 and MAE_RS25525 and MAE_RS22945 and MAE_RS27715 and MAE_RS07325 and MAE_RS09405 and MAE_RS21780 and MAE_RS20910 and MAE_RS17755 and MAE_RS27635 and MAE_RS05485 and MAE_RS14685 and MAE_RS14570 and MAE_RS01605 and MAE_RS27710 and MAE_RS27850 and MAE_RS27845 and MAE_RS18080 and MAE_RS05830 | -
rxn10202_c0: glycerol-3-phosphate: acyl-coa acyltransferase (16:0) | H+ + Glycerol-3-phosphate + Palmitoyl-CoA => CoA + 1-hexadecanoyl-sn-glycerol 3-phosphate | cytosol | 2.3.1.15 | MAE_RS06445 and MAE_RS08530 | -
rxn10211_c0: palmitoyl-1-acylglycerol-3-phosphate O-acyltransferase | Palmitoyl-CoA + 1-hexadecanoyl-sn-glycerol 3-phosphate => CoA + 1,2-dihexadecanoyl-sn-glycerol 3-phosphate | cytosol | 2.3.1.51 | MAE_RS15245 and MAE_RS09810 | -
rxn03236_c0: 4a-hydroxytetrahydrobiopterin hydro-lyase | 4a-Hydroxytetrahydrobiopterin <=> H2O + Dihydrobiopterin | cytosol | 4.2.1.96 | MAE_RS17290 | -
rxn05252_c0: FACOAL170(ISO) | ATP + CoA + fa11 => PPi + AMP + fa11coa | cytosol | 6.2.1.3 | MAE_RS16675 and MAE_RS25695 and MAE_RS00045 | -
rxn10309_c0: stearoyl-lipoteichoic acid synthesis (n=24), linked, N-acetylglucosamine substituted | 24 UDP-N-acetylglucosamine + Stearoyllipoteichoic acid (n=24), linked, unsubstituted <=> 24 UDP + Stearoyllipoteichoic acid (n=24), linked, N-acetyl-D-glucosamine | cytosol | 2.7.8.- | MAE_RS23125 and MAE_RS16765 | -
rxn05249_c0: FACOAL150(ISO) | ATP + CoA + fa3 => PPi + AMP + fa3coa | cytosol | 6.2.1.3 | MAE_RS16675 and MAE_RS25695 and MAE_RS00045 | -
rxn01241_c0: Dihydrolipoamide:NAD+ oxidoreductase | NAD + Dihydrolipoamide <=> NADH + H+ + Lipoamide | cytosol | 1.8.1.4 | MAE_RS21895 or MAE_RS21895 | -
rxn10315_c0: isohexadecanoyl-lipoteichoic acid synthesis (n=24), linked, N-acetylglucosamine substituted | 24 UDP-N-acetylglucosamine + Isohexadecanoyllipoteichoic acid (n=24), linked, unsubstituted <=> 24 UDP + Isohexadecanoyllipoteichoic acid (n=24), linked, N-acetyl-D-glucosamine | cytosol | 2.7.8.- | MAE_RS23125 and MAE_RS16765 | -
rxn05447_c0: 8-methyl-trans-non-2-enoyl-ACP:NAD+ oxidoreductase (A-specific) | NADH + H+ + 8-methyl-trans-non-2-enoyl-ACP => NAD + 8-methyl-nonanoyl-ACP | cytosol | 1.3.1.0 | MAE_RS00825 | -
rxn05421_c0: 8-methyl-nonanoyl-ACP:malonyl-[acyl-carrier-protein] C-acyltransferase (decarboxylating) | Malonyl-acyl-carrierprotein- + 8-methyl-nonanoyl-ACP => CO2 + ACP + 10-methyl-3-oxo-undecanoyl-ACP | cytosol | 2.3.1.0 | MAE_RS06580 and MAE_RS08525 and MAE_RS19425 | -
rxn05422_c0: 10-methyl-3-oxo-undecanoyl-ACP:NADP+ oxidoreductase | NADPH + H+ + 10-methyl-3-oxo-undecanoyl-ACP <=> NADP + 10-methyl-3-hydroxy-undecanoyl-ACP | cytosol | 1.1.1.0 | MAE_RS24615 and MAE_RS24630 and MAE_RS14605 | -
rxn05740_c0: 1,4-alpha-glucan-branching enzyme | Phosphate + Glycogen <=> Glucose-1-phosphate + glycogen(n-1) | cytosol | - | MAE_RS08835 and MAE_RS02100 and MAE_RS07260 and MAE_RS02570 | -
rxn04133_c0: rxn04133 | H2O + 5-Hydroxyisourate => CO2 + H+ + Allantoin | cytosol | - | - | -
rxn00231_c0: Acetamide amidohydrolase | H2O + Acetamide => NH3 + Acetate | cytosol | 3.5.1.4 | MAE_RS22215 | -
rxn10308_c0: myristoyl-lipoteichoic acid synthesis (n=24), linked, N-acetylglucosamine substituted | 24 UDP-N-acetylglucosamine + Myristoyllipoteichoic acid (n=24), linked, unsubstituted <=> 24 UDP + Myristoyllipoteichoic acid (n=24), linked, N-acetyl-D-glucosamine | cytosol | 2.7.8.- | MAE_RS23125 and MAE_RS16765 | -
rxn05464_c0: trans-Octodec-2-enoyl-ACP:NAD+ oxidoreductase (A-specific) | NADH + H+ + trans-Octodec-2-enoyl-ACP => NAD + Octodecanoyl-ACP | cytosol | 1.3.1.0 | MAE_RS00825 | -
rxn01923_c0: 2-Methylpropanoyl-CoA:oxygen 2,3-oxidoreductase | O2 + 2 Isobutyryl-CoA => 2 H2O + 2 Methacrylyl-CoA | cytosol | 1.3.99.2 | MAE_RS10015 and MAE_RS23195 | -
rxn10312_c0: isotetradecanoyl-lipoteichoic acid synthesis (n=24), linked, N-acetylglucosamine substituted | 24 UDP-N-acetylglucosamine + Isotetradecanoyllipoteichoic acid (n=24), linked, unsubstituted <=> 24 UDP + Isotetradecanoyllipoteichoic acid (n=24), linked, N-acetyl-D-glucosamine | cytosol | 2.7.8.- | MAE_RS23125 and MAE_RS16765 | -
rxn10336_c0: stearoyl-cardiolipin synthase | 2 Phosphatidylglycerol dioctadecanoyl => Glycerol + Stearoylcardiolipin (B. subtilis) | cytosol | - | - | -
rxn00137_c0: Adenosine 3',5'-bisphosphate 3'-phosphohydrolase | H2O + Adenosine 3-5-bisphosphate => Phosphate + AMP | cytosol | 3.1.3.7 | - | -
rxn12225_c0: 2-octaprenylphenol hydroxylase | O2 + 2 2-Octaprenylphenol => 2 2-Octaprenyl-6-hydroxyphenol | cytosol | - | - | -
rxn12239_c0: 4-hydroxy-benzyl-alcohol dehydrogenase | NAD + 4-Hydroxy-benzylalcohol => NADH + H+ + p-Hydroxybenzaldehyde | cytosol | - | - | -
rxn07438_c0: peptide-methionine:thioredoxin-disulfide S-oxidoreductase | H2O + trdox + Peptide-L-methionine <=> trdrd + Peptide-L-methionine (R)-S-oxide | cytosol | 1.8.4.12 | MAE_RS04480 | -
rxn09296_c0: hydrogen peroxide reductase (thioredoxin) | H2O2 + trdrd => 2 H2O + trdox | cytosol | 1.11.1.- | MAE_RS03035 and MAE_RS19965 and MAE_RS24775 and MAE_RS01260 | -